One subsystem of modelKMX_Hemoglobin (edkerk/pcSecYeastSpecies), a genome-scale metabolic model of an organism or community that the file does not name: 21465 reactions and 269 genes (part 86 of 97).
The model file names no subsystems; reactions are grouped by the subsystem or pathway that their identifiers have in BiGG, VMH, KEGG or MetaCyc, so a group may be only a fragment of its pathway.

18136. diffusion: alpha-D-glucose [e]<=>[c]
   alpha-D-glucose [cytoplasm] => alpha-D-glucose [extracellular]
   Genes: KLMA_50362

18137. diffusion: alpha-D-glucose [e]<=>[c]
   alpha-D-glucose [extracellular] => alpha-D-glucose [cytoplasm]
   Genes: KLMA_20402

18138. diffusion: alpha-D-glucose [e]<=>[c]
   alpha-D-glucose [cytoplasm] => alpha-D-glucose [extracellular]
   Genes: KLMA_20402

18139. diffusion: alpha-D-glucose [e]<=>[c]
   alpha-D-glucose [extracellular] => alpha-D-glucose [cytoplasm]
   Genes: KLMA_20580

18140. diffusion: alpha-D-glucose [e]<=>[c]
   alpha-D-glucose [cytoplasm] => alpha-D-glucose [extracellular]
   Genes: KLMA_20580

18141. diffusion: alpha-D-glucose [e]<=>[c]
   alpha-D-glucose [extracellular] => alpha-D-glucose [cytoplasm]
   Genes: KLMA_70050

18142. diffusion: alpha-D-glucose [e]<=>[c]
   alpha-D-glucose [cytoplasm] => alpha-D-glucose [extracellular]
   Genes: KLMA_70050

18143. diffusion: alpha-D-glucose [e]<=>[c]
   alpha-D-glucose [extracellular] => alpha-D-glucose [cytoplasm]
   Genes: KLMA_20830

18144. diffusion: alpha-D-glucose [e]<=>[c]
   alpha-D-glucose [cytoplasm] => alpha-D-glucose [extracellular]
   Genes: KLMA_20830

18145. diffusion: alpha-D-glucose [e]<=>[c]
   alpha-D-glucose [extracellular] => alpha-D-glucose [cytoplasm]
   Genes: KLMA_30010

18146. diffusion: alpha-D-glucose [e]<=>[c]
   alpha-D-glucose [cytoplasm] => alpha-D-glucose [extracellular]
   Genes: KLMA_30010

18147. diffusion: alpha-D-glucose [e]<=>[c]
   alpha-D-glucose [extracellular] => alpha-D-glucose [cytoplasm]
   Genes: KLMA_30728

18148. diffusion: alpha-D-glucose [e]<=>[c]
   alpha-D-glucose [cytoplasm] => alpha-D-glucose [extracellular]
   Genes: KLMA_30728

18149. diffusion: alpha-D-glucose [e]<=>[c]
   alpha-D-glucose [extracellular] => alpha-D-glucose [cytoplasm]
   Genes: KLMA_80005

18150. diffusion: alpha-D-glucose [e]<=>[c]
   alpha-D-glucose [cytoplasm] => alpha-D-glucose [extracellular]
   Genes: KLMA_80005

18151. diffusion: alpha-D-glucose [e]<=>[c]
   alpha-D-glucose [extracellular] => alpha-D-glucose [cytoplasm]
   Genes: KLMA_20638

18152. diffusion: alpha-D-glucose [e]<=>[c]
   alpha-D-glucose [cytoplasm] => alpha-D-glucose [extracellular]
   Genes: KLMA_20638

18153. diffusion: alpha-D-glucose [e]<=>[c]
   alpha-D-glucose [extracellular] => alpha-D-glucose [cytoplasm]
   Genes: KLMA_50363

18154. diffusion: alpha-D-glucose [e]<=>[c]
   alpha-D-glucose [cytoplasm] => alpha-D-glucose [extracellular]
   Genes: KLMA_50363

18155. diffusion: alpha-D-glucose [e]<=>[c]
   alpha-D-glucose [extracellular] => alpha-D-glucose [cytoplasm]
   Genes: KLMA_10545

18156. diffusion: alpha-D-glucose [e]<=>[c]
   alpha-D-glucose [cytoplasm] => alpha-D-glucose [extracellular]
   Genes: KLMA_10545

18157. diffusion: alpha-D-glucose [e]<=>[c]
   alpha-D-glucose [extracellular] => alpha-D-glucose [cytoplasm]
   Genes: KLMA_50364

18158. diffusion: alpha-D-glucose [e]<=>[c]
   alpha-D-glucose [cytoplasm] => alpha-D-glucose [extracellular]
   Genes: KLMA_50364

18159. diffusion: alpha-D-glucose [e]<=>[c]
   alpha-D-glucose [extracellular] => alpha-D-glucose [cytoplasm]
   Genes: KLMA_60507

18160. diffusion: alpha-D-glucose [e]<=>[c]
   alpha-D-glucose [cytoplasm] => alpha-D-glucose [extracellular]
   Genes: KLMA_60507

18161. diffusion: alpha-D-glucose [e]<=>[c]
   alpha-D-glucose [extracellular] => alpha-D-glucose [cytoplasm]
   Genes: KLMA_30607

18162. diffusion: alpha-D-glucose [e]<=>[c]
   alpha-D-glucose [cytoplasm] => alpha-D-glucose [extracellular]
   Genes: KLMA_30607

18163. diffusion: alpha-D-glucose [e]<=>[c]
   alpha-D-glucose [extracellular] => alpha-D-glucose [cytoplasm]
   Genes: KLMA_60180

18164. diffusion: alpha-D-glucose [e]<=>[c]
   alpha-D-glucose [cytoplasm] => alpha-D-glucose [extracellular]
   Genes: KLMA_60180

18165. diffusion: alpha-D-glucose [e]<=>[c]
   alpha-D-glucose [extracellular] => alpha-D-glucose [cytoplasm]
   Genes: KLMA_40096

18166. diffusion: alpha-D-glucose [e]<=>[c]
   alpha-D-glucose [cytoplasm] => alpha-D-glucose [extracellular]
   Genes: KLMA_40096

18167. diffusion: alpha-D-glucose [e]<=>[c]
   alpha-D-glucose [extracellular] => alpha-D-glucose [cytoplasm]
   Genes: KLMA_20544

18168. diffusion: alpha-D-glucose [e]<=>[c]
   alpha-D-glucose [cytoplasm] => alpha-D-glucose [extracellular]
   Genes: KLMA_20544

18169. diffusion: alpha-D-glucose [e]<=>[c]
   alpha-D-glucose [extracellular] => alpha-D-glucose [cytoplasm]
   Genes: KLMA_70145

18170. diffusion: alpha-D-glucose [e]<=>[c]
   alpha-D-glucose [cytoplasm] => alpha-D-glucose [extracellular]
   Genes: KLMA_70145

18171. diffusion: alpha-D-glucose [e]<=>[c]
   alpha-D-glucose [extracellular] => alpha-D-glucose [cytoplasm]
   Genes: KLMA_80101

18172. diffusion: alpha-D-glucose [e]<=>[c]
   alpha-D-glucose [cytoplasm] => alpha-D-glucose [extracellular]
   Genes: KLMA_80101

18173. diffusion: alpha-D-glucose [e]<=>[c]
   alpha-D-glucose [extracellular] => alpha-D-glucose [cytoplasm]
   Genes: KLMA_10546

18174. diffusion: alpha-D-glucose [e]<=>[c]
   alpha-D-glucose [cytoplasm] => alpha-D-glucose [extracellular]
   Genes: KLMA_10546

18175. diffusion: alpha-D-glucose [e]<=>[c]
   alpha-D-glucose [extracellular] => alpha-D-glucose [cytoplasm]
   Genes: KLMA_10547

18176. diffusion: alpha-D-glucose [e]<=>[c]
   alpha-D-glucose [cytoplasm] => alpha-D-glucose [extracellular]
   Genes: KLMA_10547

18177. diffusion: alpha-D-glucose [e]<=>[c]
   alpha-D-glucose [extracellular] => alpha-D-glucose [cytoplasm]
   Genes: KLMA_50032

18178. diffusion: alpha-D-glucose [e]<=>[c]
   alpha-D-glucose [cytoplasm] => alpha-D-glucose [extracellular]
   Genes: KLMA_50032

18179. diffusion: alpha-D-glucose [e]<=>[c]
   alpha-D-glucose [extracellular] => alpha-D-glucose [cytoplasm]
   Genes: KLMA_80389

18180. diffusion: alpha-D-glucose [e]<=>[c]
   alpha-D-glucose [cytoplasm] => alpha-D-glucose [extracellular]
   Genes: KLMA_80389

18181. diffusion: alpha-D-glucose [e]<=>[c]
   alpha-D-glucose [extracellular] => alpha-D-glucose [cytoplasm]
   Genes: KLMA_70003

18182. diffusion: alpha-D-glucose [e]<=>[c]
   alpha-D-glucose [cytoplasm] => alpha-D-glucose [extracellular]
   Genes: KLMA_70003

18183. diffusion: alpha-D-glucose [e]<=>[c]
   alpha-D-glucose [extracellular] => alpha-D-glucose [cytoplasm]
   Genes: KLMA_80273

18184. diffusion: alpha-D-glucose [e]<=>[c]
   alpha-D-glucose [cytoplasm] => alpha-D-glucose [extracellular]
   Genes: KLMA_80273

18185. diffusion: alpha-D-glucose [e]<=>[c]
   alpha-D-glucose [extracellular] => alpha-D-glucose [cytoplasm]
   Genes: KLMA_50360

18186. diffusion: alpha-D-glucose [e]<=>[c]
   alpha-D-glucose [cytoplasm] => alpha-D-glucose [extracellular]
   Genes: KLMA_50360

18187. diffusion: alpha-D-glucose [e]<=>[c]
   alpha-D-glucose [extracellular] => alpha-D-glucose [cytoplasm]
   Genes: KLMA_50361

18188. diffusion: alpha-D-glucose [e]<=>[c]
   alpha-D-glucose [cytoplasm] => alpha-D-glucose [extracellular]
   Genes: KLMA_50361

18189. symport: beta-D-fructose, H+ [e]<=>[c]
   beta-D-fructose [extracellular] + H+ [extracellular] => H+ [cytoplasm] + beta-D-fructose [cytoplasm]
   Genes: KLMA_50362

18190. symport: beta-D-fructose, H+ [e]<=>[c]
   H+ [cytoplasm] + beta-D-fructose [cytoplasm] => beta-D-fructose [extracellular] + H+ [extracellular]
   Genes: KLMA_50362

18191. symport: beta-D-fructose, H+ [e]<=>[c]
   beta-D-fructose [extracellular] + H+ [extracellular] => H+ [cytoplasm] + beta-D-fructose [cytoplasm]
   Genes: KLMA_20402

18192. symport: beta-D-fructose, H+ [e]<=>[c]
   H+ [cytoplasm] + beta-D-fructose [cytoplasm] => beta-D-fructose [extracellular] + H+ [extracellular]
   Genes: KLMA_20402

18193. symport: beta-D-fructose, H+ [e]<=>[c]
   beta-D-fructose [extracellular] + H+ [extracellular] => H+ [cytoplasm] + beta-D-fructose [cytoplasm]
   Genes: KLMA_20580

18194. symport: beta-D-fructose, H+ [e]<=>[c]
   H+ [cytoplasm] + beta-D-fructose [cytoplasm] => beta-D-fructose [extracellular] + H+ [extracellular]
   Genes: KLMA_20580

18195. symport: beta-D-fructose, H+ [e]<=>[c]
   beta-D-fructose [extracellular] + H+ [extracellular] => H+ [cytoplasm] + beta-D-fructose [cytoplasm]
   Genes: KLMA_70050

18196. symport: beta-D-fructose, H+ [e]<=>[c]
   H+ [cytoplasm] + beta-D-fructose [cytoplasm] => beta-D-fructose [extracellular] + H+ [extracellular]
   Genes: KLMA_70050

18197. symport: beta-D-fructose, H+ [e]<=>[c]
   beta-D-fructose [extracellular] + H+ [extracellular] => H+ [cytoplasm] + beta-D-fructose [cytoplasm]
   Genes: KLMA_20830

18198. symport: beta-D-fructose, H+ [e]<=>[c]
   H+ [cytoplasm] + beta-D-fructose [cytoplasm] => beta-D-fructose [extracellular] + H+ [extracellular]
   Genes: KLMA_20830

18199. symport: beta-D-fructose, H+ [e]<=>[c]
   beta-D-fructose [extracellular] + H+ [extracellular] => H+ [cytoplasm] + beta-D-fructose [cytoplasm]
   Genes: KLMA_30010

18200. symport: beta-D-fructose, H+ [e]<=>[c]
   H+ [cytoplasm] + beta-D-fructose [cytoplasm] => beta-D-fructose [extracellular] + H+ [extracellular]
   Genes: KLMA_30010

18201. symport: beta-D-fructose, H+ [e]<=>[c]
   beta-D-fructose [extracellular] + H+ [extracellular] => H+ [cytoplasm] + beta-D-fructose [cytoplasm]
   Genes: KLMA_30728

18202. symport: beta-D-fructose, H+ [e]<=>[c]
   H+ [cytoplasm] + beta-D-fructose [cytoplasm] => beta-D-fructose [extracellular] + H+ [extracellular]
   Genes: KLMA_30728

18203. symport: beta-D-fructose, H+ [e]<=>[c]
   beta-D-fructose [extracellular] + H+ [extracellular] => H+ [cytoplasm] + beta-D-fructose [cytoplasm]
   Genes: KLMA_80005

18204. symport: beta-D-fructose, H+ [e]<=>[c]
   H+ [cytoplasm] + beta-D-fructose [cytoplasm] => beta-D-fructose [extracellular] + H+ [extracellular]
   Genes: KLMA_80005

18205. symport: beta-D-fructose, H+ [e]<=>[c]
   beta-D-fructose [extracellular] + H+ [extracellular] => H+ [cytoplasm] + beta-D-fructose [cytoplasm]
   Genes: KLMA_20638

18206. symport: beta-D-fructose, H+ [e]<=>[c]
   H+ [cytoplasm] + beta-D-fructose [cytoplasm] => beta-D-fructose [extracellular] + H+ [extracellular]
   Genes: KLMA_20638

18207. symport: beta-D-fructose, H+ [e]<=>[c]
   beta-D-fructose [extracellular] + H+ [extracellular] => H+ [cytoplasm] + beta-D-fructose [cytoplasm]
   Genes: KLMA_50363

18208. symport: beta-D-fructose, H+ [e]<=>[c]
   H+ [cytoplasm] + beta-D-fructose [cytoplasm] => beta-D-fructose [extracellular] + H+ [extracellular]
   Genes: KLMA_50363

18209. symport: beta-D-fructose, H+ [e]<=>[c]
   beta-D-fructose [extracellular] + H+ [extracellular] => H+ [cytoplasm] + beta-D-fructose [cytoplasm]
   Genes: KLMA_10545

18210. symport: beta-D-fructose, H+ [e]<=>[c]
   H+ [cytoplasm] + beta-D-fructose [cytoplasm] => beta-D-fructose [extracellular] + H+ [extracellular]
   Genes: KLMA_10545

18211. symport: beta-D-fructose, H+ [e]<=>[c]
   beta-D-fructose [extracellular] + H+ [extracellular] => H+ [cytoplasm] + beta-D-fructose [cytoplasm]
   Genes: KLMA_50364

18212. symport: beta-D-fructose, H+ [e]<=>[c]
   H+ [cytoplasm] + beta-D-fructose [cytoplasm] => beta-D-fructose [extracellular] + H+ [extracellular]
   Genes: KLMA_50364

18213. symport: beta-D-fructose, H+ [e]<=>[c]
   beta-D-fructose [extracellular] + H+ [extracellular] => H+ [cytoplasm] + beta-D-fructose [cytoplasm]
   Genes: KLMA_60507

18214. symport: beta-D-fructose, H+ [e]<=>[c]
   H+ [cytoplasm] + beta-D-fructose [cytoplasm] => beta-D-fructose [extracellular] + H+ [extracellular]
   Genes: KLMA_60507

18215. symport: beta-D-fructose, H+ [e]<=>[c]
   beta-D-fructose [extracellular] + H+ [extracellular] => H+ [cytoplasm] + beta-D-fructose [cytoplasm]
   Genes: KLMA_30607

18216. symport: beta-D-fructose, H+ [e]<=>[c]
   H+ [cytoplasm] + beta-D-fructose [cytoplasm] => beta-D-fructose [extracellular] + H+ [extracellular]
   Genes: KLMA_30607

18217. symport: beta-D-fructose, H+ [e]<=>[c]
   beta-D-fructose [extracellular] + H+ [extracellular] => H+ [cytoplasm] + beta-D-fructose [cytoplasm]
   Genes: KLMA_60180

18218. symport: beta-D-fructose, H+ [e]<=>[c]
   H+ [cytoplasm] + beta-D-fructose [cytoplasm] => beta-D-fructose [extracellular] + H+ [extracellular]
   Genes: KLMA_60180

18219. symport: beta-D-fructose, H+ [e]<=>[c]
   beta-D-fructose [extracellular] + H+ [extracellular] => H+ [cytoplasm] + beta-D-fructose [cytoplasm]
   Genes: KLMA_70145

18220. symport: beta-D-fructose, H+ [e]<=>[c]
   H+ [cytoplasm] + beta-D-fructose [cytoplasm] => beta-D-fructose [extracellular] + H+ [extracellular]
   Genes: KLMA_70145

18221. symport: beta-D-fructose, H+ [e]<=>[c]
   beta-D-fructose [extracellular] + H+ [extracellular] => H+ [cytoplasm] + beta-D-fructose [cytoplasm]
   Genes: KLMA_80101

18222. symport: beta-D-fructose, H+ [e]<=>[c]
   H+ [cytoplasm] + beta-D-fructose [cytoplasm] => beta-D-fructose [extracellular] + H+ [extracellular]
   Genes: KLMA_80101

18223. symport: beta-D-fructose, H+ [e]<=>[c]
   beta-D-fructose [extracellular] + H+ [extracellular] => H+ [cytoplasm] + beta-D-fructose [cytoplasm]
   Genes: KLMA_10546

18224. symport: beta-D-fructose, H+ [e]<=>[c]
   H+ [cytoplasm] + beta-D-fructose [cytoplasm] => beta-D-fructose [extracellular] + H+ [extracellular]
   Genes: KLMA_10546

18225. symport: beta-D-fructose, H+ [e]<=>[c]
   beta-D-fructose [extracellular] + H+ [extracellular] => H+ [cytoplasm] + beta-D-fructose [cytoplasm]
   Genes: KLMA_10547

18226. symport: beta-D-fructose, H+ [e]<=>[c]
   H+ [cytoplasm] + beta-D-fructose [cytoplasm] => beta-D-fructose [extracellular] + H+ [extracellular]
   Genes: KLMA_10547

18227. symport: beta-D-fructose, H+ [e]<=>[c]
   beta-D-fructose [extracellular] + H+ [extracellular] => H+ [cytoplasm] + beta-D-fructose [cytoplasm]
   Genes: KLMA_50032

18228. symport: beta-D-fructose, H+ [e]<=>[c]
   H+ [cytoplasm] + beta-D-fructose [cytoplasm] => beta-D-fructose [extracellular] + H+ [extracellular]
   Genes: KLMA_50032

18229. symport: beta-D-fructose, H+ [e]<=>[c]
   beta-D-fructose [extracellular] + H+ [extracellular] => H+ [cytoplasm] + beta-D-fructose [cytoplasm]
   Genes: KLMA_80389

18230. symport: beta-D-fructose, H+ [e]<=>[c]
   H+ [cytoplasm] + beta-D-fructose [cytoplasm] => beta-D-fructose [extracellular] + H+ [extracellular]
   Genes: KLMA_80389

18231. symport: beta-D-fructose, H+ [e]<=>[c]
   beta-D-fructose [extracellular] + H+ [extracellular] => H+ [cytoplasm] + beta-D-fructose [cytoplasm]
   Genes: KLMA_70003

18232. symport: beta-D-fructose, H+ [e]<=>[c]
   H+ [cytoplasm] + beta-D-fructose [cytoplasm] => beta-D-fructose [extracellular] + H+ [extracellular]
   Genes: KLMA_70003

18233. symport: beta-D-fructose, H+ [e]<=>[c]
   beta-D-fructose [extracellular] + H+ [extracellular] => H+ [cytoplasm] + beta-D-fructose [cytoplasm]
   Genes: KLMA_80273

18234. symport: beta-D-fructose, H+ [e]<=>[c]
   H+ [cytoplasm] + beta-D-fructose [cytoplasm] => beta-D-fructose [extracellular] + H+ [extracellular]
   Genes: KLMA_80273

18235. symport: beta-D-fructose, H+ [e]<=>[c]
   beta-D-fructose [extracellular] + H+ [extracellular] => H+ [cytoplasm] + beta-D-fructose [cytoplasm]
   Genes: KLMA_50360

18236. symport: beta-D-fructose, H+ [e]<=>[c]
   H+ [cytoplasm] + beta-D-fructose [cytoplasm] => beta-D-fructose [extracellular] + H+ [extracellular]
   Genes: KLMA_50360

18237. symport: beta-D-fructose, H+ [e]<=>[c]
   beta-D-fructose [extracellular] + H+ [extracellular] => H+ [cytoplasm] + beta-D-fructose [cytoplasm]
   Genes: KLMA_50361

18238. symport: beta-D-fructose, H+ [e]<=>[c]
   H+ [cytoplasm] + beta-D-fructose [cytoplasm] => beta-D-fructose [extracellular] + H+ [extracellular]
   Genes: KLMA_50361

18239. antiport: beta-D-fructose vs urate [e]<=>[c]
   beta-D-fructose [extracellular] + urate [cytoplasm] => beta-D-fructose [cytoplasm] + urate [extracellular]
   Genes: KLMA_20402

18240. symport: H+, urate [e]=>[c]
   H+ [extracellular] + urate [extracellular] => H+ [cytoplasm] + urate [cytoplasm]
   Genes: KLMA_20462

18241. antiport: beta-D-fructose vs urate [e]<=>[c]
   beta-D-fructose [extracellular] + urate [cytoplasm] => beta-D-fructose [cytoplasm] + urate [extracellular]
   Genes: KLMA_20580

18242. antiport: beta-D-fructose vs urate [e]<=>[c]
   beta-D-fructose [cytoplasm] + urate [extracellular] => beta-D-fructose [extracellular] + urate [cytoplasm]
   Genes: KLMA_20402

18243. antiport: beta-D-fructose vs urate [e]<=>[c]
   beta-D-fructose [extracellular] + urate [cytoplasm] => beta-D-fructose [cytoplasm] + urate [extracellular]
   Genes: KLMA_50363

18244. antiport: beta-D-fructose vs urate [e]<=>[c]
   beta-D-fructose [cytoplasm] + urate [extracellular] => beta-D-fructose [extracellular] + urate [cytoplasm]
   Genes: KLMA_20580

18245. antiport: beta-D-fructose vs urate [e]<=>[c]
   beta-D-fructose [extracellular] + urate [cytoplasm] => beta-D-fructose [cytoplasm] + urate [extracellular]
   Genes: KLMA_50364

18246. antiport: beta-D-fructose vs urate [e]<=>[c]
   beta-D-fructose [cytoplasm] + urate [extracellular] => beta-D-fructose [extracellular] + urate [cytoplasm]
   Genes: KLMA_50363

18247. antiport: beta-D-fructose vs urate [e]<=>[c]
   beta-D-fructose [extracellular] + urate [cytoplasm] => beta-D-fructose [cytoplasm] + urate [extracellular]
   Genes: KLMA_30607

18248. antiport: beta-D-fructose vs urate [e]<=>[c]
   beta-D-fructose [cytoplasm] + urate [extracellular] => beta-D-fructose [extracellular] + urate [cytoplasm]
   Genes: KLMA_50364

18249. antiport: beta-D-fructose vs urate [e]<=>[c]
   beta-D-fructose [extracellular] + urate [cytoplasm] => beta-D-fructose [cytoplasm] + urate [extracellular]
   Genes: KLMA_60180

18250. antiport: beta-D-fructose vs urate [e]<=>[c]
   beta-D-fructose [cytoplasm] + urate [extracellular] => beta-D-fructose [extracellular] + urate [cytoplasm]
   Genes: KLMA_30607

18251. antiport: beta-D-fructose vs urate [e]<=>[c]
   beta-D-fructose [extracellular] + urate [cytoplasm] => beta-D-fructose [cytoplasm] + urate [extracellular]
   Genes: KLMA_70145

18252. antiport: beta-D-fructose vs urate [e]<=>[c]
   beta-D-fructose [cytoplasm] + urate [extracellular] => beta-D-fructose [extracellular] + urate [cytoplasm]
   Genes: KLMA_60180

18253. antiport: beta-D-fructose vs urate [e]<=>[c]
   beta-D-fructose [extracellular] + urate [cytoplasm] => beta-D-fructose [cytoplasm] + urate [extracellular]
   Genes: KLMA_10545

18254. antiport: beta-D-fructose vs urate [e]<=>[c]
   beta-D-fructose [cytoplasm] + urate [extracellular] => beta-D-fructose [extracellular] + urate [cytoplasm]
   Genes: KLMA_70145

18255. antiport: beta-D-fructose vs urate [e]<=>[c]
   beta-D-fructose [extracellular] + urate [cytoplasm] => beta-D-fructose [cytoplasm] + urate [extracellular]
   Genes: KLMA_10546

18256. antiport: beta-D-fructose vs urate [e]<=>[c]
   beta-D-fructose [cytoplasm] + urate [extracellular] => beta-D-fructose [extracellular] + urate [cytoplasm]
   Genes: KLMA_10545

18257. antiport: beta-D-fructose vs urate [e]<=>[c]
   beta-D-fructose [extracellular] + urate [cytoplasm] => beta-D-fructose [cytoplasm] + urate [extracellular]
   Genes: KLMA_10547

18258. antiport: beta-D-fructose vs urate [e]<=>[c]
   beta-D-fructose [cytoplasm] + urate [extracellular] => beta-D-fructose [extracellular] + urate [cytoplasm]
   Genes: KLMA_10546

18259. antiport: beta-D-fructose vs urate [e]<=>[c]
   beta-D-fructose [extracellular] + urate [cytoplasm] => beta-D-fructose [cytoplasm] + urate [extracellular]
   Genes: KLMA_50032

18260. antiport: beta-D-fructose vs urate [e]<=>[c]
   beta-D-fructose [cytoplasm] + urate [extracellular] => beta-D-fructose [extracellular] + urate [cytoplasm]
   Genes: KLMA_10547

18261. antiport: beta-D-fructose vs urate [e]<=>[c]
   beta-D-fructose [extracellular] + urate [cytoplasm] => beta-D-fructose [cytoplasm] + urate [extracellular]
   Genes: KLMA_80389

18262. antiport: beta-D-fructose vs urate [e]<=>[c]
   beta-D-fructose [cytoplasm] + urate [extracellular] => beta-D-fructose [extracellular] + urate [cytoplasm]
   Genes: KLMA_50032

18263. antiport: beta-D-fructose vs urate [e]<=>[c]
   beta-D-fructose [extracellular] + urate [cytoplasm] => beta-D-fructose [cytoplasm] + urate [extracellular]
   Genes: KLMA_80273

18264. antiport: beta-D-fructose vs urate [e]<=>[c]
   beta-D-fructose [cytoplasm] + urate [extracellular] => beta-D-fructose [extracellular] + urate [cytoplasm]
   Genes: KLMA_80389

18265. antiport: beta-D-fructose vs urate [e]<=>[c]
   beta-D-fructose [extracellular] + urate [cytoplasm] => beta-D-fructose [cytoplasm] + urate [extracellular]
   Genes: KLMA_50360

18266. antiport: beta-D-fructose vs urate [e]<=>[c]
   beta-D-fructose [cytoplasm] + urate [extracellular] => beta-D-fructose [extracellular] + urate [cytoplasm]
   Genes: KLMA_80273

18267. antiport: beta-D-fructose vs urate [e]<=>[c]
   beta-D-fructose [extracellular] + urate [cytoplasm] => beta-D-fructose [cytoplasm] + urate [extracellular]
   Genes: KLMA_50361

18268. antiport: beta-D-fructose vs urate [e]<=>[c]
   beta-D-fructose [cytoplasm] + urate [extracellular] => beta-D-fructose [extracellular] + urate [cytoplasm]
   Genes: KLMA_50360

18269. antiport: beta-D-fructose vs urate [e]<=>[c]
   beta-D-fructose [extracellular] + urate [cytoplasm] => beta-D-fructose [cytoplasm] + urate [extracellular]
   Genes: KLMA_50362

18270. antiport: beta-D-fructose vs urate [e]<=>[c]
   beta-D-fructose [cytoplasm] + urate [extracellular] => beta-D-fructose [extracellular] + urate [cytoplasm]
   Genes: KLMA_50361

18271. antiport: D-fructose vs urate [e]<=>[c]
   D-fructose [extracellular] + urate [cytoplasm] => D-fructose [cytoplasm] + urate [extracellular]
   Genes: KLMA_20402

18272. symport: D-fructose, H+ [e]<=>[c]
   H+ [cytoplasm] + D-fructose [cytoplasm] => D-fructose [extracellular] + H+ [extracellular]
   Genes: KLMA_50362

18273. symport: D-fructose, H+ [e]<=>[c]
   D-fructose [extracellular] + H+ [extracellular] => H+ [cytoplasm] + D-fructose [cytoplasm]
   Genes: KLMA_50362

18274. symport: D-fructose, H+ [e]<=>[c]
   H+ [cytoplasm] + D-fructose [cytoplasm] => D-fructose [extracellular] + H+ [extracellular]
   Genes: KLMA_20402

18275. symport: D-fructose, H+ [e]<=>[c]
   D-fructose [extracellular] + H+ [extracellular] => H+ [cytoplasm] + D-fructose [cytoplasm]
   Genes: KLMA_20402

18276. symport: D-fructose, H+ [e]<=>[c]
   H+ [cytoplasm] + D-fructose [cytoplasm] => D-fructose [extracellular] + H+ [extracellular]
   Genes: KLMA_20580

18277. symport: D-fructose, H+ [e]<=>[c]
   D-fructose [extracellular] + H+ [extracellular] => H+ [cytoplasm] + D-fructose [cytoplasm]
   Genes: KLMA_20580

18278. symport: D-fructose, H+ [e]<=>[c]
   H+ [cytoplasm] + D-fructose [cytoplasm] => D-fructose [extracellular] + H+ [extracellular]
   Genes: KLMA_70050

18279. symport: D-fructose, H+ [e]<=>[c]
   D-fructose [extracellular] + H+ [extracellular] => H+ [cytoplasm] + D-fructose [cytoplasm]
   Genes: KLMA_70050

18280. symport: D-fructose, H+ [e]<=>[c]
   H+ [cytoplasm] + D-fructose [cytoplasm] => D-fructose [extracellular] + H+ [extracellular]
   Genes: KLMA_20830

18281. symport: D-fructose, H+ [e]<=>[c]
   D-fructose [extracellular] + H+ [extracellular] => H+ [cytoplasm] + D-fructose [cytoplasm]
   Genes: KLMA_20830

18282. symport: D-fructose, H+ [e]<=>[c]
   H+ [cytoplasm] + D-fructose [cytoplasm] => D-fructose [extracellular] + H+ [extracellular]
   Genes: KLMA_30010

18283. symport: D-fructose, H+ [e]<=>[c]
   D-fructose [extracellular] + H+ [extracellular] => H+ [cytoplasm] + D-fructose [cytoplasm]
   Genes: KLMA_30010

18284. symport: D-fructose, H+ [e]<=>[c]
   H+ [cytoplasm] + D-fructose [cytoplasm] => D-fructose [extracellular] + H+ [extracellular]
   Genes: KLMA_30728

18285. symport: D-fructose, H+ [e]<=>[c]
   D-fructose [extracellular] + H+ [extracellular] => H+ [cytoplasm] + D-fructose [cytoplasm]
   Genes: KLMA_30728

18286. symport: D-fructose, H+ [e]<=>[c]
   H+ [cytoplasm] + D-fructose [cytoplasm] => D-fructose [extracellular] + H+ [extracellular]
   Genes: KLMA_80005

18287. symport: D-fructose, H+ [e]<=>[c]
   D-fructose [extracellular] + H+ [extracellular] => H+ [cytoplasm] + D-fructose [cytoplasm]
   Genes: KLMA_80005

18288. symport: D-fructose, H+ [e]<=>[c]
   H+ [cytoplasm] + D-fructose [cytoplasm] => D-fructose [extracellular] + H+ [extracellular]
   Genes: KLMA_20638

18289. symport: D-fructose, H+ [e]<=>[c]
   D-fructose [extracellular] + H+ [extracellular] => H+ [cytoplasm] + D-fructose [cytoplasm]
   Genes: KLMA_20638

18290. symport: D-fructose, H+ [e]<=>[c]
   H+ [cytoplasm] + D-fructose [cytoplasm] => D-fructose [extracellular] + H+ [extracellular]
   Genes: KLMA_50363

18291. symport: D-fructose, H+ [e]<=>[c]
   D-fructose [extracellular] + H+ [extracellular] => H+ [cytoplasm] + D-fructose [cytoplasm]
   Genes: KLMA_50363

18292. symport: D-fructose, H+ [e]<=>[c]
   H+ [cytoplasm] + D-fructose [cytoplasm] => D-fructose [extracellular] + H+ [extracellular]
   Genes: KLMA_10545

18293. symport: D-fructose, H+ [e]<=>[c]
   D-fructose [extracellular] + H+ [extracellular] => H+ [cytoplasm] + D-fructose [cytoplasm]
   Genes: KLMA_10545

18294. symport: D-fructose, H+ [e]<=>[c]
   H+ [cytoplasm] + D-fructose [cytoplasm] => D-fructose [extracellular] + H+ [extracellular]
   Genes: KLMA_50364

18295. symport: D-fructose, H+ [e]<=>[c]
   D-fructose [extracellular] + H+ [extracellular] => H+ [cytoplasm] + D-fructose [cytoplasm]
   Genes: KLMA_50364

18296. symport: D-fructose, H+ [e]<=>[c]
   H+ [cytoplasm] + D-fructose [cytoplasm] => D-fructose [extracellular] + H+ [extracellular]
   Genes: KLMA_60507

18297. symport: D-fructose, H+ [e]<=>[c]
   D-fructose [extracellular] + H+ [extracellular] => H+ [cytoplasm] + D-fructose [cytoplasm]
   Genes: KLMA_60507

18298. symport: D-fructose, H+ [e]<=>[c]
   H+ [cytoplasm] + D-fructose [cytoplasm] => D-fructose [extracellular] + H+ [extracellular]
   Genes: KLMA_30607

18299. symport: D-fructose, H+ [e]<=>[c]
   D-fructose [extracellular] + H+ [extracellular] => H+ [cytoplasm] + D-fructose [cytoplasm]
   Genes: KLMA_30607

18300. symport: D-fructose, H+ [e]<=>[c]
   H+ [cytoplasm] + D-fructose [cytoplasm] => D-fructose [extracellular] + H+ [extracellular]
   Genes: KLMA_60180

18301. symport: D-fructose, H+ [e]<=>[c]
   D-fructose [extracellular] + H+ [extracellular] => H+ [cytoplasm] + D-fructose [cytoplasm]
   Genes: KLMA_60180

18302. symport: D-fructose, H+ [e]<=>[c]
   H+ [cytoplasm] + D-fructose [cytoplasm] => D-fructose [extracellular] + H+ [extracellular]
   Genes: KLMA_70145

18303. symport: D-fructose, H+ [e]<=>[c]
   D-fructose [extracellular] + H+ [extracellular] => H+ [cytoplasm] + D-fructose [cytoplasm]
   Genes: KLMA_70145

18304. symport: D-fructose, H+ [e]<=>[c]
   H+ [cytoplasm] + D-fructose [cytoplasm] => D-fructose [extracellular] + H+ [extracellular]
   Genes: KLMA_80101

18305. symport: D-fructose, H+ [e]<=>[c]
   D-fructose [extracellular] + H+ [extracellular] => H+ [cytoplasm] + D-fructose [cytoplasm]
   Genes: KLMA_80101

18306. symport: D-fructose, H+ [e]<=>[c]
   H+ [cytoplasm] + D-fructose [cytoplasm] => D-fructose [extracellular] + H+ [extracellular]
   Genes: KLMA_10546

18307. symport: D-fructose, H+ [e]<=>[c]
   D-fructose [extracellular] + H+ [extracellular] => H+ [cytoplasm] + D-fructose [cytoplasm]
   Genes: KLMA_10546

18308. symport: D-fructose, H+ [e]<=>[c]
   H+ [cytoplasm] + D-fructose [cytoplasm] => D-fructose [extracellular] + H+ [extracellular]
   Genes: KLMA_10547

18309. symport: D-fructose, H+ [e]<=>[c]
   D-fructose [extracellular] + H+ [extracellular] => H+ [cytoplasm] + D-fructose [cytoplasm]
   Genes: KLMA_10547

18310. symport: D-fructose, H+ [e]<=>[c]
   H+ [cytoplasm] + D-fructose [cytoplasm] => D-fructose [extracellular] + H+ [extracellular]
   Genes: KLMA_50032

18311. symport: D-fructose, H+ [e]<=>[c]
   D-fructose [extracellular] + H+ [extracellular] => H+ [cytoplasm] + D-fructose [cytoplasm]
   Genes: KLMA_50032

18312. symport: D-fructose, H+ [e]<=>[c]
   H+ [cytoplasm] + D-fructose [cytoplasm] => D-fructose [extracellular] + H+ [extracellular]
   Genes: KLMA_80389

18313. symport: D-fructose, H+ [e]<=>[c]
   D-fructose [extracellular] + H+ [extracellular] => H+ [cytoplasm] + D-fructose [cytoplasm]
   Genes: KLMA_80389

18314. symport: D-fructose, H+ [e]<=>[c]
   H+ [cytoplasm] + D-fructose [cytoplasm] => D-fructose [extracellular] + H+ [extracellular]
   Genes: KLMA_70003

18315. symport: D-fructose, H+ [e]<=>[c]
   D-fructose [extracellular] + H+ [extracellular] => H+ [cytoplasm] + D-fructose [cytoplasm]
   Genes: KLMA_70003

18316. symport: D-fructose, H+ [e]<=>[c]
   H+ [cytoplasm] + D-fructose [cytoplasm] => D-fructose [extracellular] + H+ [extracellular]
   Genes: KLMA_80273

18317. symport: D-fructose, H+ [e]<=>[c]
   D-fructose [extracellular] + H+ [extracellular] => H+ [cytoplasm] + D-fructose [cytoplasm]
   Genes: KLMA_80273

18318. symport: D-fructose, H+ [e]<=>[c]
   H+ [cytoplasm] + D-fructose [cytoplasm] => D-fructose [extracellular] + H+ [extracellular]
   Genes: KLMA_50360

18319. symport: D-fructose, H+ [e]<=>[c]
   D-fructose [extracellular] + H+ [extracellular] => H+ [cytoplasm] + D-fructose [cytoplasm]
   Genes: KLMA_50360

18320. symport: D-fructose, H+ [e]<=>[c]
   H+ [cytoplasm] + D-fructose [cytoplasm] => D-fructose [extracellular] + H+ [extracellular]
   Genes: KLMA_50361

18321. symport: D-fructose, H+ [e]<=>[c]
   D-fructose [extracellular] + H+ [extracellular] => H+ [cytoplasm] + D-fructose [cytoplasm]
   Genes: KLMA_50361

18322. antiport: D-fructose vs urate [e]<=>[c]
   D-fructose [cytoplasm] + urate [extracellular] => D-fructose [extracellular] + urate [cytoplasm]
   Genes: KLMA_20402

18323. antiport: D-fructose vs urate [e]<=>[c]
   D-fructose [extracellular] + urate [cytoplasm] => D-fructose [cytoplasm] + urate [extracellular]
   Genes: KLMA_20580

18324. antiport: D-fructose vs urate [e]<=>[c]
   D-fructose [cytoplasm] + urate [extracellular] => D-fructose [extracellular] + urate [cytoplasm]
   Genes: KLMA_20580

18325. antiport: D-fructose vs urate [e]<=>[c]
   D-fructose [extracellular] + urate [cytoplasm] => D-fructose [cytoplasm] + urate [extracellular]
   Genes: KLMA_50363

18326. antiport: D-fructose vs urate [e]<=>[c]
   D-fructose [cytoplasm] + urate [extracellular] => D-fructose [extracellular] + urate [cytoplasm]
   Genes: KLMA_50363

18327. antiport: D-fructose vs urate [e]<=>[c]
   D-fructose [extracellular] + urate [cytoplasm] => D-fructose [cytoplasm] + urate [extracellular]
   Genes: KLMA_50364

18328. antiport: D-fructose vs urate [e]<=>[c]
   D-fructose [cytoplasm] + urate [extracellular] => D-fructose [extracellular] + urate [cytoplasm]
   Genes: KLMA_50364

18329. antiport: D-fructose vs urate [e]<=>[c]
   D-fructose [extracellular] + urate [cytoplasm] => D-fructose [cytoplasm] + urate [extracellular]
   Genes: KLMA_30607

18330. antiport: D-fructose vs urate [e]<=>[c]
   D-fructose [cytoplasm] + urate [extracellular] => D-fructose [extracellular] + urate [cytoplasm]
   Genes: KLMA_30607

18331. antiport: D-fructose vs urate [e]<=>[c]
   D-fructose [extracellular] + urate [cytoplasm] => D-fructose [cytoplasm] + urate [extracellular]
   Genes: KLMA_60180

18332. antiport: D-fructose vs urate [e]<=>[c]
   D-fructose [cytoplasm] + urate [extracellular] => D-fructose [extracellular] + urate [cytoplasm]
   Genes: KLMA_60180

18333. antiport: D-fructose vs urate [e]<=>[c]
   D-fructose [extracellular] + urate [cytoplasm] => D-fructose [cytoplasm] + urate [extracellular]
   Genes: KLMA_70145

18334. antiport: D-fructose vs urate [e]<=>[c]
   D-fructose [cytoplasm] + urate [extracellular] => D-fructose [extracellular] + urate [cytoplasm]
   Genes: KLMA_70145

18335. antiport: D-fructose vs urate [e]<=>[c]
   D-fructose [extracellular] + urate [cytoplasm] => D-fructose [cytoplasm] + urate [extracellular]
   Genes: KLMA_10545

18336. antiport: D-fructose vs urate [e]<=>[c]
   D-fructose [cytoplasm] + urate [extracellular] => D-fructose [extracellular] + urate [cytoplasm]
   Genes: KLMA_10545

18337. antiport: D-fructose vs urate [e]<=>[c]
   D-fructose [extracellular] + urate [cytoplasm] => D-fructose [cytoplasm] + urate [extracellular]
   Genes: KLMA_10546

18338. antiport: D-fructose vs urate [e]<=>[c]
   D-fructose [cytoplasm] + urate [extracellular] => D-fructose [extracellular] + urate [cytoplasm]
   Genes: KLMA_10546

18339. antiport: D-fructose vs urate [e]<=>[c]
   D-fructose [extracellular] + urate [cytoplasm] => D-fructose [cytoplasm] + urate [extracellular]
   Genes: KLMA_10547

18340. antiport: D-fructose vs urate [e]<=>[c]
   D-fructose [cytoplasm] + urate [extracellular] => D-fructose [extracellular] + urate [cytoplasm]
   Genes: KLMA_10547

18341. antiport: D-fructose vs urate [e]<=>[c]
   D-fructose [extracellular] + urate [cytoplasm] => D-fructose [cytoplasm] + urate [extracellular]
   Genes: KLMA_50032

18342. antiport: D-fructose vs urate [e]<=>[c]
   D-fructose [cytoplasm] + urate [extracellular] => D-fructose [extracellular] + urate [cytoplasm]
   Genes: KLMA_50032

18343. antiport: D-fructose vs urate [e]<=>[c]
   D-fructose [extracellular] + urate [cytoplasm] => D-fructose [cytoplasm] + urate [extracellular]
   Genes: KLMA_80389

18344. antiport: D-fructose vs urate [e]<=>[c]
   D-fructose [cytoplasm] + urate [extracellular] => D-fructose [extracellular] + urate [cytoplasm]
   Genes: KLMA_80389

18345. antiport: D-fructose vs urate [e]<=>[c]
   D-fructose [extracellular] + urate [cytoplasm] => D-fructose [cytoplasm] + urate [extracellular]
   Genes: KLMA_80273

18346. antiport: D-fructose vs urate [e]<=>[c]
   D-fructose [cytoplasm] + urate [extracellular] => D-fructose [extracellular] + urate [cytoplasm]
   Genes: KLMA_80273

18347. antiport: D-fructose vs urate [e]<=>[c]
   D-fructose [extracellular] + urate [cytoplasm] => D-fructose [cytoplasm] + urate [extracellular]
   Genes: KLMA_50360

18348. antiport: D-fructose vs urate [e]<=>[c]
   D-fructose [cytoplasm] + urate [extracellular] => D-fructose [extracellular] + urate [cytoplasm]
   Genes: KLMA_50360

18349. antiport: D-fructose vs urate [e]<=>[c]
   D-fructose [extracellular] + urate [cytoplasm] => D-fructose [cytoplasm] + urate [extracellular]
   Genes: KLMA_50361

18350. antiport: D-fructose vs urate [e]<=>[c]
   D-fructose [cytoplasm] + urate [extracellular] => D-fructose [extracellular] + urate [cytoplasm]
   Genes: KLMA_50361

18351. antiport: D-fructose vs urate [e]<=>[c]
   D-fructose [extracellular] + urate [cytoplasm] => D-fructose [cytoplasm] + urate [extracellular]
   Genes: KLMA_50362

18352. antiport: D-fructose vs urate [e]<=>[c]
   D-fructose [cytoplasm] + urate [extracellular] => D-fructose [extracellular] + urate [cytoplasm]
   Genes: KLMA_50362

18353. diffusion: D-fructose [e]<=>[c]
   D-fructose [extracellular] => D-fructose [cytoplasm]
   Genes: KLMA_50362

18354. diffusion: D-fructose [e]<=>[c]
   D-fructose [cytoplasm] => D-fructose [extracellular]
   Genes: KLMA_50362

18355. diffusion: D-fructose [e]<=>[c]
   D-fructose [extracellular] => D-fructose [cytoplasm]
   Genes: KLMA_20402

18356. diffusion: D-fructose [e]<=>[c]
   D-fructose [cytoplasm] => D-fructose [extracellular]
   Genes: KLMA_20402

18357. diffusion: D-fructose [e]<=>[c]
   D-fructose [extracellular] => D-fructose [cytoplasm]
   Genes: KLMA_20580

18358. diffusion: D-fructose [e]<=>[c]
   D-fructose [cytoplasm] => D-fructose [extracellular]
   Genes: KLMA_20580

18359. diffusion: D-fructose [e]<=>[c]
   D-fructose [extracellular] => D-fructose [cytoplasm]
   Genes: KLMA_70050

18360. diffusion: D-fructose [e]<=>[c]
   D-fructose [cytoplasm] => D-fructose [extracellular]
   Genes: KLMA_70050

18361. diffusion: D-fructose [e]<=>[c]
   D-fructose [extracellular] => D-fructose [cytoplasm]
   Genes: KLMA_20830

18362. diffusion: D-fructose [e]<=>[c]
   D-fructose [cytoplasm] => D-fructose [extracellular]
   Genes: KLMA_20830

18363. diffusion: D-fructose [e]<=>[c]
   D-fructose [extracellular] => D-fructose [cytoplasm]
   Genes: KLMA_30010

18364. diffusion: D-fructose [e]<=>[c]
   D-fructose [cytoplasm] => D-fructose [extracellular]
   Genes: KLMA_30010

18365. diffusion: D-fructose [e]<=>[c]
   D-fructose [extracellular] => D-fructose [cytoplasm]
   Genes: KLMA_30728

18366. diffusion: D-fructose [e]<=>[c]
   D-fructose [cytoplasm] => D-fructose [extracellular]
   Genes: KLMA_30728

18367. diffusion: D-fructose [e]<=>[c]
   D-fructose [extracellular] => D-fructose [cytoplasm]
   Genes: KLMA_80005

18368. diffusion: D-fructose [e]<=>[c]
   D-fructose [cytoplasm] => D-fructose [extracellular]
   Genes: KLMA_80005

18369. diffusion: D-fructose [e]<=>[c]
   D-fructose [extracellular] => D-fructose [cytoplasm]
   Genes: KLMA_20638

18370. diffusion: D-fructose [e]<=>[c]
   D-fructose [cytoplasm] => D-fructose [extracellular]
   Genes: KLMA_20638

18371. diffusion: D-fructose [e]<=>[c]
   D-fructose [extracellular] => D-fructose [cytoplasm]
   Genes: KLMA_50363

18372. diffusion: D-fructose [e]<=>[c]
   D-fructose [cytoplasm] => D-fructose [extracellular]
   Genes: KLMA_50363

18373. diffusion: D-fructose [e]<=>[c]
   D-fructose [extracellular] => D-fructose [cytoplasm]
   Genes: KLMA_10545

18374. diffusion: D-fructose [e]<=>[c]
   D-fructose [cytoplasm] => D-fructose [extracellular]
   Genes: KLMA_10545

18375. diffusion: D-fructose [e]<=>[c]
   D-fructose [extracellular] => D-fructose [cytoplasm]
   Genes: KLMA_50364

18376. diffusion: D-fructose [e]<=>[c]
   D-fructose [cytoplasm] => D-fructose [extracellular]
   Genes: KLMA_50364

18377. diffusion: D-fructose [e]<=>[c]
   D-fructose [extracellular] => D-fructose [cytoplasm]
   Genes: KLMA_60507

18378. diffusion: D-fructose [e]<=>[c]
   D-fructose [cytoplasm] => D-fructose [extracellular]
   Genes: KLMA_60507

18379. diffusion: D-fructose [e]<=>[c]
   D-fructose [extracellular] => D-fructose [cytoplasm]
   Genes: KLMA_30607

18380. diffusion: D-fructose [e]<=>[c]
   D-fructose [cytoplasm] => D-fructose [extracellular]
   Genes: KLMA_30607

18381. diffusion: D-fructose [e]<=>[c]
   D-fructose [extracellular] => D-fructose [cytoplasm]
   Genes: KLMA_60180

Subsystem: Transport